Fluorobenzoate degradation in Escherichia coli HM65
Subsystem of AGORA2 Escherichia coli HM65, a genome-scale metabolic model of Escherichia coli HM65, version 2.01. It holds 3 reactions and 1 gene.

- 3-Fluorocyclohexadiene-cis,cis-1,2-diol-1-carboxylate + Nicotinamide adenine dinucleotide -> 3-Fluorocatechol + Carbon dioxide + Nicotinamide adenine dinucleotide - reduced in the cytosol. 3-fluorocyclohexadiene-cis,cis-1,2-diol-1-carboxylate:NAD+oxidoreductase (decarboxylating), encoded by WP_000347657.1.
- 4-Fluorocyclohexadiene-cis,cis-1,2-diol-1-carboxylate + Nicotinamide adenine dinucleotide <-> 4-Fluorocatechol + Carbon dioxide + Nicotinamide adenine dinucleotide - reduced in the cytosol. 4-fluorocyclohexadiene-cis,cis-1,2-diol-1-carboxylate:NAD+oxidoreductase (decarboxylating), encoded by WP_000347657.1.
- 5-Fluorocyclohexadiene-cis,cis-1,2-diol-1-carboxylate + Nicotinamide adenine dinucleotide <-> 4-Fluorocatechol + Carbon dioxide + Nicotinamide adenine dinucleotide - reduced in the cytosol. 5-Fluorocyclohexadiene-cis,cis-1,2-diol-1-carboxylate:NAD+oxidoreductase (decarboxylating), encoded by WP_000347657.1.